iMK_draft05 (jdtibochab/sensitivityAnalysis): Alternate Carbon Metabolism
Organism: an organism or community that the file does not name
13 reactions and 24 genes.
The model file names no subsystems; reactions are grouped by the subsystem or pathway that their identifiers have in BiGG, VMH, KEGG or MetaCyc, so a group may be only a fragment of its pathway.

1. 5-dehydro-D-gluconate reductase (5DGLCNR), EC 1.1.1, 1.1.1.69
   H+ + Nicotinamide adenine dinucleotide phosphate - reduced + 5-Dehydro-D-gluconate <-> Nicotinamide adenine dinucleotide phosphate + D-Gluconate  (cytosol)
   Genes: CylT017284-RA or CylT017286-RA

2. Allose 6-phosphate isomerase (ALLPI), EC 5.3.1.6
   D-Allose 6-phosphate <-> Allulose 6-phosphate  (cytosol)
   Genes: CylT004651-RA or CylT006062-RA or CylT007499-RA

3. Altronate hydrolase (ALTRH), EC 4.2.1.7
   D-Altronate -> H2O + 2-Dehydro-3-deoxy-D-gluconate  (cytosol)
   Genes: CylT011376-RA

4. Cellobiose hydrolase (CLBH), EC 3.2.1.21, 3.2.1.74
   Cellobiose -> 2 D-Glucose  (cytosol)
   Genes: CylT010942-RA or CylT021866-RA or CylT027019-RA

5. 2,3-dehydroadipyl-CoA hydratase (DHACOAH), EC 4.2.1.17
   H2O + 2,3-dehydroadipyl-CoA -> (3S)-3-Hydroxyadipyl-CoA  (cytosol)
   Genes: CylT007175-RA or CylT010979-RA or CylT013616-RA or CylT013788-RA or CylT019833-RA or CylT030153-RA

6. 3-hydroxyadipyl-CoA dehydrogenase (NAD+) (HADPCOADH3), EC 1.1.1.157, 1.1.1.35
   Nicotinamide adenine dinucleotide + (3S)-3-Hydroxyadipyl-CoA <-> H+ + Nicotinamide adenine dinucleotide - reduced + 3-Oxoadipyl-CoA  (cytosol)
   Genes: CylT001314-RA

7. Hexokinase (D-fructose:ATP) (HEX7), EC 2.7.1.1, 2.7.1.4
   ATP C10H12N5O13P3 + D-Fructose -> ADP C10H12N5O10P2 + D-Fructose 6-phosphate + H+  (cytosol)
   Genes: CylT008502-RA

8. B-galactosidase (LACZ), EC 3.2.1.108, 3.2.1.23
   H2O + Lactose -> D-Galactose + D-Glucose  (cytosol)
   Genes: CylT018128-RA or CylT026090-RA

9. B-galactosidase (LACZpp), EC 3.2.1.108, 3.2.1.23
   H2O + Lactose -> D-Galactose + D-Glucose  (compartment p)
   Genes: CylT018128-RA or CylT026090-RA

10. Methylmalonyl-CoA decarboxylase (MMCD), EC 4.1.1.41, 4.1.1.9
   H+ + (S)-Methylmalonyl-CoA -> CO2 + Propanoyl-CoA  (cytosol)
   Genes: CylT001382-RA

11. Phosphopentomutase 2 (deoxyribose) (PPM2), EC 5.4.2.7
   2-Deoxy-D-ribose 1-phosphate <-> 2-Deoxy-D-ribose 5-phosphate  (cytosol)
   Genes: CylT005178-RA or CylT007841-RA or CylT010823-RA

12. Salicin hydrolase (SALCNH), EC 3.2.1.21
   H2O + Salicin -> D-Glucose + 2-(Hydroxymethyl)phenol  (cytosol)
   Genes: CylT010942-RA or CylT021866-RA or CylT027019-RA

13. Taurine dioxygenase (TAUDO), EC 1.14.11.17
   2-Oxoglutarate + O2 + Taurine C2H7NO3S -> CO2 + H+ + Succinate + Sulfite + Aminoacetaldehyde  (cytosol)
   Genes: CylT000608-RA